Escherichia coli serotype O:85/Salmonella enterica serotype O:17 O antigen biosynthesis in an organism or community that the file does not name
Subsystem of filtered-Reactions.tbl (DriesClose/Validation-PaRMMoSaHN), a genome-scale metabolic model of an organism or community that the file does not name. It holds 4 reactions and 4 genes.

- H2O + UDP-N-acetylglucosamine -> UDP + N-Acetyl-D-mannosamine in the cytosol. UDP-N-acetyl-D-glucosamine 2-epimerase (EC 5.1.3.14), encoded by KDHFCO_06320 or KDHFCO_06325 or KDHFCO_06330.
- UDP-N-acetylglucosamine <-> UDP-N-acetyl-D-mannosamine in the cytosol. UDP-N-acetyl-D-glucosamine 2-epimerase (EC 5.1.3.14), encoded by KDHFCO_06320 or KDHFCO_06325 or KDHFCO_06330.
- H2O + UDP-N-acetyl-D-mannosamine -> UDP + N-Acetyl-D-mannosamine in the cytosol. N-acetyl-D-mannosamine N-acetylmannosaminohydrolase (EC 5.1.3.14), encoded by KDHFCO_06320 or KDHFCO_06325 or KDHFCO_06330.
- UDP-N-acetylglucosamine + Undecaprenylphosphate <-> UMP + Undecaprenyl diphospho N-acetyl-glucosamine in the cytosol. UDP-N-acetyl-D-glucosamine:undecaprenyl-phosphate N-acetyl-D-glucosamine phosphotransferase (EC 2.7.8.33), encoded by KDHFCO_10255.